Pentose and glucuronate interconversions in Clostridium cocleatum DSM 1551
Subsystem of EMBL GEMs Clostridium cocleatum DSM 1551, a genome-scale metabolic model of Clostridium cocleatum DSM 1551. It holds 3 reactions and 1 gene.
The model file names no subsystems; reactions are grouped by the subsystem or pathway that their identifiers have in BiGG, VMH, KEGG or MetaCyc, so a group may be only a fragment of its pathway.

reaction | equation | compartment | EC | gene rule | PMID
Alpha-N-arabinofuranosidase | 2 H2O + Alpha-L-Arabinan (3 subunits) → 3 L-Arabinose | extracellular space | - | BMW96_RS06670 | -
Ribitol transport in via proton symporter | H+ [extracellular space] + Ribitol [extracellular space] → H+ [cytosol] + Ribitol [cytosol] | several | - | - | -
Ribitol dehydrogenase | Nicotinamide adenine dinucleotide + Ribitol ⇌ H+ + Nicotinamide adenine dinucleotide - reduced + D-Ribulose | cytosol | 1.1.1.56 | - | -